One subsystem of KBase model GCF_000513295.1, a genome-scale metabolic model of Magnetospirillum gryphiswaldense MSR-1 v2: 11 reactions and 7 genes.
The model file names no subsystems; reactions are grouped by the subsystem or pathway that their identifiers have in BiGG, VMH, KEGG or MetaCyc, so a group may be only a fragment of its pathway.

1. pyridoxine 5'-phosphate synthase, EC 2.6.99.2
   1-deoxy-D-xylulose5-phosphate + 3-Amino-2-oxopropyl phosphate → 2 H2O + Phosphate + H+ + Pyridoxine phosphate  (cytosol)
   Genes: MGMSR_RS05260

2. ATP:pyridoxine 5'-phosphotransferase, EC 2.7.1.-, 2.7.1.35
   ATP + Pyridoxol ⇌ ADP + H+ + Pyridoxine phosphate  (cytosol)
   Genes: MGMSR_RS10835

3. Pyridoxine 5-phosphate:oxygen oxidoreductase (deaminating), EC 1.4.3.5
   O2 + Pyridoxine phosphate → Pyridoxal phosphate + H2O2  (cytosol)
   Genes: MGMSR_RS19665

4. ATP:pyridoxal 5'-phosphotransferase, EC 2.7.1.35
   ATP + Pyridoxal ⇌ ADP + Pyridoxal phosphate + H+  (cytosol)
   Genes: MGMSR_RS10835

5. D-erythrose 4-phosphate:NAD+ oxidoreductase, EC 1.2.1.72
   H2O + NAD + D-Erythrose4-phosphate → NADH + 2 H+ + 4-Phosphoerythronate  (cytosol)
   Genes: MGMSR_RS17065

6. NAD-dependent threonine 4-phosphate dehydrogenase, EC 1.1.1.262
   NAD + 4-(Phosphonooxy)-threonine ⇌ NADH + H+ + 2-Amino-3-oxo-4-phosphonooxybutyrate  (cytosol)
   Genes: MGMSR_RS19320

7. O-Phospho-4-hydroxy-L-threonine phospho-lyase (adding water), EC 4.2.3.1
   H2O + 4-(Phosphonooxy)-threonine → Phosphate + 4-Hydroxy-L-threonine  (cytosol)
   Genes: MGMSR_RS14970

8. ATP:pyridoxal 5'-phosphotransferase, EC 2.7.1.35
   ATP + PM ⇌ ADP + H+ + Pyridoxamine phosphate  (cytosol)
   Genes: MGMSR_RS10835

9. Pyridoxamine-5'-phosphate:oxygen oxidoreductase (deaminating), EC 1.4.3.5
   H2O + O2 + Pyridoxamine phosphate → NH3 + Pyridoxal phosphate + H2O2  (cytosol)
   Genes: MGMSR_RS19665

10. O-Phospho-4-hydroxy-L-threonine:2-oxoglutarate aminotransferase, EC 2.6.1.52
   2-Oxoglutarate + 4-(Phosphonooxy)-threonine ⇌ L-Glutamate + 2-Oxo-3-hydroxy-4-phosphobutanoate  (cytosol)
   Genes: MGMSR_RS08230

11. Pyridoxal 5-phosphate synthase
   L-Glutamine + Glyceraldehyde3-phosphate + D-Ribulose5-phosphate → 3 H2O + Phosphate + Pyridoxal phosphate + L-Glutamate + H+  (cytosol)

Subsystem: Vitamin B6 metabolism